Caprolactam degradation in Geobacillus thermoleovorans CCB_US3_UF5
Subsystem of Path2Models BMID000000140560, a genome-scale metabolic model of Geobacillus thermoleovorans CCB_US3_UF5. It holds 3 reactions and 9 genes.
The model assigns no subsystems; reactions are grouped by the KEGG pathway of their KEGG reaction, so a group may be only a fragment of its pathway. Arrows are two-way because the pipeline did not curate directions.

1. (S)-3-hydroxyacyl-CoA:NAD+ oxidoreductase (MNXR60328_i), EC 1.1.1.157, 1.1.1.35
   H(+) + NADH(2-) + 3-oxoadipyl-CoA(5-) <-> 3-hydroxyadipyl-CoA + NAD(+)  (intracellular)
   Genes: GTCCBUS3UF5_15180 or GTCCBUS3UF5_23100 or GTCCBUS3UF5_38150 or MetaCyc_GJY8_1572_MONOMER or MetaCyc_GJY8_2370_MONOMER or MetaCyc_GJY8_3448_MONOMER or MetaCyc_GJY8_3895_MONOMER
   KEGG R06941

2. (3S)-3-hydroxyacyl-CoA hydro-lyase (MNXR60329_i), EC 4.2.1.17
   H2O + 2,3-didehydroadipoyl-CoA <-> 3-hydroxyadipyl-CoA  (intracellular)
   Genes: GTCCBUS3UF5_23130
   KEGG R06942

3. R06943 (MNXR60330_i), EC 1.3.99.-
   FAD + cis-3,4-dehydroadipyl-CoA <-> FADH2 + 2,3-didehydroadipoyl-CoA  (intracellular)
   Genes: GTCCBUS3UF5_2030
   KEGG R06943

Genes: GTCCBUS3UF5_23130, GTCCBUS3UF5_15180, GTCCBUS3UF5_23100, GTCCBUS3UF5_38150, MetaCyc_GJY8_1572_MONOMER, MetaCyc_GJY8_2370_MONOMER, MetaCyc_GJY8_3448_MONOMER, MetaCyc_GJY8_3895_MONOMER, GTCCBUS3UF5_2030